A KEGG organism pathway
Organism: Lacticaseibacillus rhamnosus Lc 705 (Prokaryotes > Bacteria > Bacilli > Lacticaseibacillus)
The steps and any description are KEGG's general ones. This genome's genes are matched to them by orthology.

## Reaction sequence 1
(1) 5-(2-Hydroxyethyl)-4-methylthiazole => 4-Methyl-5-(2-phosphooxyethyl)thiazole. ATP + 5-(2-Hydroxyethyl)-4-methylthiazole <=> ADP + 4-Methyl-5-(2-phosphooxyethyl)thiazole (R04448, EC 2.7.1.50). Catalysed by hydroxyethylthiazole kinase: thiM (LC705_00357).
(2) New starting compound: 4-Amino-5-hydroxymethyl-2-methylpyrimidine => 4-Amino-2-methyl-5-(phosphooxymethyl)pyrimidine. ATP + 4-Amino-5-hydroxymethyl-2-methylpyrimidine <=> ADP + 4-Amino-2-methyl-5-(phosphooxymethyl)pyrimidine (R03471, EC 2.7.1.49). Catalysed by hydroxymethylpyrimidine/phosphomethylpyrimidine kinase: thiD (LC705_00360), thiD (LC705_00653).
(3) 4-Amino-2-methyl-5-(phosphooxymethyl)pyrimidine => 4-Amino-5-hydroxymethyl-2-methylpyrimidine diphosphate. ATP + 4-Amino-2-methyl-5-(phosphooxymethyl)pyrimidine <=> ADP + 4-Amino-5-hydroxymethyl-2-methylpyrimidine diphosphate (R04509, EC 2.7.4.7). Catalysed by hydroxymethylpyrimidine/phosphomethylpyrimidine kinase: thiD.
(4) 4-Amino-5-hydroxymethyl-2-methylpyrimidine diphosphate + 4-Methyl-5-(2-phosphooxyethyl)thiazole => Thiamin monophosphate. 4-Amino-5-hydroxymethyl-2-methylpyrimidine diphosphate + 4-Methyl-5-(2-phosphooxyethyl)thiazole <=> Diphosphate + Thiamin monophosphate (R03223, EC 2.5.1.3). Catalysed by thiamine-phosphate pyrophosphorylase: thiE (LC705_00359).

## Further reactions
* Adenylyl-[sulfur-carrier protein] => Thiocarboxy-[sulfur-carrier protein]. [Enzyme]-S-sulfanylcysteine + Adenylyl-[sulfur-carrier protein] + Reduced acceptor <=> AMP + Thiocarboxy-[sulfur-carrier protein] + [Enzyme]-cysteine + Acceptor (R07461, EC 2.8.1.4). Catalysed by tRNA uracil 4-sulfurtransferase: thiI (LC705_01274).
* 4-Amino-5-hydroxymethyl-2-methylpyrimidine diphosphate + 2-(2-Carboxy-4-methylthiazol-5-yl)ethyl phosphate => Thiamin monophosphate. 4-Amino-5-hydroxymethyl-2-methylpyrimidine diphosphate + 2-(2-Carboxy-4-methylthiazol-5-yl)ethyl phosphate <=> Thiamin monophosphate + Diphosphate + CO2 (R10712, EC 2.5.1.3). Catalysed by thiamine-phosphate pyrophosphorylase: thiE.
* Thiamin monophosphate => Thiamine. Thiamin monophosphate + H2O <=> Thiamine + Orthophosphate (R02135, EC 3.1.3.100). Catalysed by ribosome biogenesis GTPase / thiamine phosphate phosphatase: rsgA (LC705_01647).
* Thiamine => Thiamin diphosphate. ATP + Thiamine <=> AMP + Thiamin diphosphate (R00619, EC 2.7.6.2). Catalysed by thiamine pyrophosphokinase: thiN (LC705_01645).
* Thiamin diphosphate => Thiamin monophosphate. Thiamin diphosphate + H2O <=> Thiamin monophosphate + Orthophosphate (R00615, EC 3.6.1.-). Catalysed by ribosome biogenesis GTPase / thiamine phosphate phosphatase: rsgA.
* Thiamin diphosphate => Thiamin triphosphate. Thiamin diphosphate + ADP <=> Thiamin triphosphate + AMP (R11319, EC 2.7.4.3). Catalysed by adenylate kinase: adk (LC705_02468).
* Thiamine => 4-Amino-5-hydroxymethyl-2-methylpyrimidine + 5-(2-Hydroxyethyl)-4-methylthiazole. Thiamine + H2O <=> 4-Amino-5-hydroxymethyl-2-methylpyrimidine + 5-(2-Hydroxyethyl)-4-methylthiazole + H+ (R02133, EC 3.5.99.2). Catalysed by thiaminase (transcriptional activator TenA): tenA (LC705_00355).
* 4-Amino-5-aminomethyl-2-methylpyrimidine => 4-Amino-5-hydroxymethyl-2-methylpyrimidine. 4-Amino-5-aminomethyl-2-methylpyrimidine + H2O <=> 4-Amino-5-hydroxymethyl-2-methylpyrimidine + Ammonia (R09993, EC 3.5.99.2). Catalysed by thiaminase (transcriptional activator TenA): tenA.
* [Enzyme]-cysteine + L-Cysteine => [Enzyme]-S-sulfanylcysteine. [Enzyme]-cysteine + L-Cysteine <=> [Enzyme]-S-sulfanylcysteine + L-Alanine (R07460, EC 2.8.1.7). Catalysed by cysteine desulfurase: nifS (LC705_01273), iscS (LC705_01318).

Name of this pathway: Thiamine metabolism - Lacticaseibacillus rhamnosus Lc 705
KEGG pathway lrl00730
Class: Metabolism > Metabolism of cofactors and vitamins

## Modules complete in this genome
* Thiamine salvage pathway, HMP/HET => TMP (M00899)
